Pentose phosphate pathway in an organism or community that the file does not name
Subsystem of 2014_09_30_DEAD (marichards/methanococcus), a genome-scale metabolic model of an organism or community that the file does not name. It holds 5 reactions and 6 genes.
The model file names no subsystems; reactions are grouped by the subsystem or pathway that their identifiers have in BiGG, VMH, KEGG or MetaCyc, so a group may be only a fragment of its pathway.

- Sedoheptulose7-phosphate + Glyceraldehyde3-phosphate <=> D-Xylulose5-phosphate + ribose-5-phosphate in the cytosol. Sedoheptulose-7-phosphate:D-glyceraldehyde-3-phosphate (EC 2.2.1.1), encoded by mmp1113 or mmp1115.
- D-Ribulose5-phosphate <=> D-Xylulose5-phosphate in the cytosol. D-Ribulose-5-phosphate 3-epimerase (EC 5.1.3.1), encoded by mmp1114.
- ATP + ribose-5-phosphate <=> AMP + PRPP in the cytosol. ATP:D-ribose-5-phosphate pyrophosphotransferase (EC 2.7.6.1), encoded by mmp0410.
- ribose-5-phosphate <=> D-Ribulose5-phosphate in the cytosol. D-Ribose-5-phosphate ketol-isomerase (EC 5.3.1.6), encoded by mmp1189.
- Sedoheptulose7-phosphate + Glyceraldehyde3-phosphate <=> D-fructose-6-phosphate + D-Erythrose4-phosphate in the cytosol. Sedoheptulose-7-phosphate:D-glyceraldehyde-3-phosphate (EC 2.2.1.2), encoded by mmp1308.

Genes: mmp1113, mmp1115, mmp1308, mmp1114, mmp0410, mmp1189